Phospholipid Biosynthesis CL(18:1(9Z)/18:1(9Z)/14:0/18:1(9Z)) (SMP0121993, PW123301)

Organism: Pseudomonas aeruginosa
Category: Metabolic
Propagated by homology from PW001668

Summary:
Phospholipids are membrane components in P. aeruginosa. All phospholipids contain sn-glycerol-3-phosphate esterified with fatty acids at the sn-1 and sn-2 positions. The reaction starts from a glycerone phosphate (dihydroxyacetone phosphate) produced in glycolysis. The glycerone phosphate is transformed into an sn-glycerol 3-phosphate (glycerol 3 phosphate) by NADPH-driven glycerol-3-phosphate dehydrogenase. sn-Glycerol 3-phosphate is transformed to a 1-acyl-sn-glycerol 3-phosphate (lysophosphatidic acid). This can be achieved by an sn-glycerol-3-phosphate acyltransferase that interacts either with a long-chain acyl-CoA or with an acyl-[acp]. The 1-acyl-sn-glycerol 3-phosphate is transformed into a 1,2-diacyl-sn-glycerol 3-phosphate (phosphatidic acid) through a 1-acylglycerol-3-phosphate O-acyltransferase. This compound is then converted into a CPD-diacylglycerol through a CTP phosphatidate cytididyltransferase. CPD-diacylglycerol can be transformed either into an L-1-phosphatidylserine or an L-1-phosphatidylglycerol-phosphate through a phosphatidylserine synthase or a phosphatidylglycerophosphate synthase, respectively. The L-1-phosphatidylserine transforms into L-1-phosphatidylethanolamine through a phosphatidylserine decarboxylase. On the other hand, L-1-phosphatidylglycerol-phosphate gets transformed into an L-1-phosphatidyl-glycerol through a phosphatidylglycerophosphatase. These 2 products combine to produce a cardiolipin and an ethanolamine. The L-1 phosphatidyl-glycerol can also interact with cardiolipin synthase resulting in a glycerol and a cardiolipin.

Steps:
1. Dihydroxyacetone phosphate + Hydrogen Ion + NADPH => NADP + Glycerol 3-phosphate; catalysed by glycerol-3-phosphate dehydrogenase (aerobic); EC 1.1.1.94
2. CDP-DG(14:0/18:1(9Z)) + Glycerol 3-phosphate => Cytidine monophosphate + Hydrogen Ion + PGP(14:0/18:1(9Z)); EC 2.7.8.5
3. Water + PGP(14:0/18:1(9Z)) => PG(14:0/18:1(9Z)) + Phosphate; catalysed by phosphatidylglycerophosphatase
4. PG(14:0/18:1(9Z)) + PG(18:1(9Z)/18:1(9Z)) => Glycerol + CL(18:1(9Z)/18:1(9Z)/14:0/18:1(9Z)); catalysed by cardiolipin synthase (clsA); EC 2.7.8.-
5. acyl-[acp] + Glycerol 3-phosphate => a holo-[acyl-carrier protein] + LPA(18:1(9Z)/0:0); catalysed by Glycerol-3-phosphate acyltransferase (plsB); EC 2.3.1.15
6. LPA(18:1(9Z)/0:0) + acyl-[acp] => a holo-[acyl-carrier protein] + PA(18:1(9Z)/18:1(9Z)); EC 2.3.1.51
7. Cytidine triphosphate + Hydrogen Ion + PA(18:1(9Z)/18:1(9Z)) => CDP-DG(18:1(9Z)/18:1(9Z)) + Pyrophosphate
8. CDP-DG(18:1(9Z)/18:1(9Z)) + L-Serine => Cytidine monophosphate + Hydrogen Ion + PS(18:1(9Z)/18:1(9Z))
9. Hydrogen Ion + PS(18:1(9Z)/18:1(9Z)) => Carbon dioxide + PE(18:1(9Z)/18:1(9Z)); catalysed by Phosphatidylserine decarboxylase proenzyme (psd)
10. PG(14:0/18:1(9Z)) + PE(18:1(9Z)/18:1(9Z)) => Ethanolamine + CL(18:1(9Z)/18:1(9Z)/14:0/18:1(9Z))
11. LPA(18:1(9Z)/0:0) + Oleoyl-CoA => Coenzyme A + PA(18:1(9Z)/18:1(9Z))
12. Oleoyl-CoA + Glycerol 3-phosphate => Coenzyme A + LPA(18:1(9Z)/0:0); catalysed by Glycerol-3-phosphate acyltransferase (plsB)

Linked pathways:
Glycolysis and Pyruvate Dehydrogenase (SMP0000807) via Dihydroxyacetone phosphate

Proteins:
Cardiolipin synthase A (clsA, B7V5T6); acyl-[acp]; Phosphatidylserine decarboxylase proenzyme (psd, A6VD70); Glycerol-3-phosphate acyltransferase (plsB, B7V2U0)

Metabolites:
CDP-DG(14:0/18:1(9Z)); CDP-DG(18:1(9Z)/18:1(9Z)); CL(18:1(9Z)/18:1(9Z)/14:0/18:1(9Z)); Carbon dioxide; Coenzyme A; Cytidine monophosphate; Cytidine triphosphate; Dihydroxyacetone phosphate; Ethanolamine; Glycerol; Glycerol 3-phosphate; Hydrogen Ion; L-Serine; LPA(18:1(9Z)/0:0); NADP; NADPH; Oleoyl-CoA; PA(18:1(9Z)/18:1(9Z)); PE(18:1(9Z)/18:1(9Z)); PG(14:0/18:1(9Z)); PG(18:1(9Z)/18:1(9Z)); PGP(14:0/18:1(9Z)); PS(18:1(9Z)/18:1(9Z)); Phosphate; Pyrophosphate; Water; a holo-[acyl-carrier protein]